One subsystem of ecModel_batch (SysBioChalmers/EnzymeConstrained_humanModels), a genome-scale metabolic model of Homo sapiens: 81 reactions and 33 genes.

1. (No1)
   LacCer pool [cytosol] + UDP-N-acetyl-D-galactosamine [cytosol] + 3.0418e-08 prot_Q00973 [extracellular] → GA2 [cytosol] + H+ [cytosol] + UDP [cytosol]
   Genes: B4GALNT1

2. (No1)
   GA2 [cytosol] + UDP-galactose [cytosol] + 5.4616e-08 prot_O96024 [extracellular] → GA1 [cytosol] + H+ [cytosol] + UDP [cytosol]
   Genes: ENSG00000206285

3. (arm)
   CMP-N-acetylneuraminate + GA1 → pmet_HMR_0817  (cytosol)
   Genes: ST3GAL1 or ST3GAL4 or ST3GAL2

4. (No1)
   8.6806e-06 prot_Q11201 [extracellular] + pmet_HMR_0817 [cytosol] → CMP [cytosol] + GM1b [cytosol] + H+ [cytosol]
   Genes: ST3GAL1

5. (No1)
   CMP-N-acetylneuraminate [cytosol] + GM1b [cytosol] + 0.00047081 prot_O15466 [extracellular] → CMP [cytosol] + GD1c [cytosol] + H+ [cytosol]
   Genes: ST8SIA5

6. (arm)
   CMP-N-acetylneuraminate + GM1b → pmet_HMR_0823  (cytosol)
   Genes: ST6GALNAC5 or ST6GALNAC4 or ST6GALNAC6 or ST6GALNAC3

7. (No1)
   0.00047081 prot_Q9BVH7 [extracellular] + pmet_HMR_0823 [cytosol] → CMP [cytosol] + GD1a [cytosol] + H+ [cytosol]
   Genes: ST6GALNAC5

8. (arm)
   GD1a + H2O → pmet_HMR_0838  (cytosol)
   Genes: NEU2 or NEU3 or NEU4 or NEU1 or ENSG00000227129 or ENSG00000234846

9. (No1)
   1.2077e-05 prot_Q9Y3R4 [extracellular] + pmet_HMR_0838 [cytosol] → GM1 [cytosol] + N-acetylneuraminate [cytosol]
   Genes: NEU2

10. (No1)
   GM1 [cytosol] + H2O [cytosol] + 1.6276e-06 prot_P09848 [extracellular] + 1.6276e-06 prot_P16278 [extracellular] + 1.6276e-06 prot_Q6UWU2 [extracellular] + 1.6276e-06 prot_Q6ZT21 [extracellular] → galactose [cytosol] + GM2 [cytosol]
   Genes: LCT and GLB1L and GLB1 and TMPPE

11. (arm)
   GM2 + H2O → pmet_HMR_0828  (cytosol)
   Genes: HEXB or HEXD or HEXA

12. (No1)
   2.0032e-07 prot_P07686 [extracellular] + pmet_HMR_0828 [cytosol] → GM3 [cytosol] + N-acetylgalactosamine [cytosol]
   Genes: HEXB

13. (arm)
   GM3 + H2O → pmet_HMR_0825  (cytosol)
   Genes: NEU2 or NEU3 or ENSG00000184494 or NEU4 or NEU1 or ENSG00000223957 or ENSG00000227129 or ENSG00000227315 or ENSG00000228691 or ENSG00000234343 or ENSG00000234846 or ENSG00000277926

14. (No1)
   1.2077e-05 prot_Q9Y3R4 [extracellular] + pmet_HMR_0825 [cytosol] → LacCer pool [cytosol] + N-acetylneuraminate [cytosol]
   Genes: NEU2

15. (No1)
   CMP-N-acetylneuraminate [cytosol] + LacCer pool [cytosol] + 0.45929 prot_Q9UNP4 [extracellular] → CMP [cytosol] + GM3 [cytosol] + H+ [cytosol]
   Genes: ST3GAL5

16. (No1)
   GM3 [cytosol] + UDP-N-acetyl-D-galactosamine [cytosol] + 3.0418e-08 prot_Q00973 [extracellular] → GM2 [cytosol] + UDP [cytosol]
   Genes: B4GALNT1

17. (No1)
   GM2 [cytosol] + UDP-galactose [cytosol] + 5.4616e-08 prot_O96024 [extracellular] → GM1 [cytosol] + UDP [cytosol]
   Genes: ENSG00000206285

18. (arm)
   CMP-N-acetylneuraminate + GM1 → pmet_HMR_0837  (cytosol)
   Genes: ST3GAL1 or ST3GAL4 or ST3GAL2

19. (No1)
   8.6806e-06 prot_Q11201 [extracellular] + pmet_HMR_0837 [cytosol] → CMP [cytosol] + GD1a [cytosol]
   Genes: ST3GAL1

20. (No1)
   CMP-N-acetylneuraminate [cytosol] + GD1a [cytosol] + 0.00047081 prot_O15466 [extracellular] → CMP [cytosol] + GT1a [cytosol] + H+ [cytosol]
   Genes: ST8SIA5

21. (No1)
   CMP-N-acetylneuraminate [cytosol] + GT1a [cytosol] + 0.016033 prot_Q92185 [extracellular] → CMP [cytosol] + GQ1b [cytosol] + H+ [cytosol]
   Genes: ST8SIA1

22. (arm)
   GQ1b + H2O → pmet_HMR_0847  (cytosol)
   Genes: NEU2 or NEU3 or ENSG00000184494 or NEU4 or NEU1 or ENSG00000223957 or ENSG00000227129 or ENSG00000227315 or ENSG00000228691 or ENSG00000234343 or ENSG00000234846 or ENSG00000277926

23. (No1)
   1.2077e-05 prot_Q9Y3R4 [extracellular] + pmet_HMR_0847 [cytosol] → GT1b [cytosol] + N-acetylneuraminate [cytosol]
   Genes: NEU2

24. (arm)
   GT1b + H2O → pmet_HMR_0845  (cytosol)
   Genes: NEU2 or NEU3 or NEU4 or NEU1 or ENSG00000227129 or ENSG00000234846

25. (No1)
   1.2077e-05 prot_Q9Y3R4 [extracellular] + pmet_HMR_0845 [cytosol] → GD1b [cytosol] + N-acetylneuraminate [cytosol]
   Genes: NEU2

26. (arm)
   CMP-N-acetylneuraminate + GD1b → pmet_HMR_0844  (cytosol)
   Genes: ST3GAL1 or ST3GAL4 or ST3GAL2

27. (No1)
   8.6806e-06 prot_Q11201 [extracellular] + pmet_HMR_0844 [cytosol] → CMP [cytosol] + GT1b [cytosol] + H+ [cytosol]
   Genes: ST3GAL1

28. (No1)
   CMP-N-acetylneuraminate [cytosol] + GT1b [cytosol] + 0.00047081 prot_O15466 [extracellular] → CMP [cytosol] + GQ1b [cytosol] + H+ [cytosol]
   Genes: ST8SIA5

29. (No1)
   CMP-N-acetylneuraminate [cytosol] + GT1b [cytosol] + 0.00047081 prot_Q969X2 [extracellular] → CMP [cytosol] + GQ1balpha [cytosol] + H+ [cytosol]
   Genes: ST6GALNAC6

30. (No2)
   0.00047081 prot_Q11206 [extracellular] + pmet_HMR_0844 [cytosol] → CMP [cytosol] + GT1b [cytosol] + H+ [cytosol]
   Genes: ST3GAL4

31. (No3)
   8.6806e-06 prot_Q16842 [extracellular] + pmet_HMR_0844 [cytosol] → CMP [cytosol] + GT1b [cytosol] + H+ [cytosol]
   Genes: ST3GAL2

32. (No2)
   1.2077e-05 prot_Q9UQ49 [extracellular] + pmet_HMR_0845 [cytosol] → GD1b [cytosol] + N-acetylneuraminate [cytosol]
   Genes: NEU3

33. (No3)
   1.2077e-05 prot_Q8WWR8 [extracellular] + pmet_HMR_0845 [cytosol] → GD1b [cytosol] + N-acetylneuraminate [cytosol]
   Genes: NEU4

34. (No4)
   1.2077e-05 prot_Q99519 [extracellular] + pmet_HMR_0845 [cytosol] → GD1b [cytosol] + N-acetylneuraminate [cytosol]
   Genes: NEU1

35. (No2)
   1.2077e-05 prot_Q9UQ49 [extracellular] + pmet_HMR_0847 [cytosol] → GT1b [cytosol] + N-acetylneuraminate [cytosol]
   Genes: NEU3

36. (No3)
   1.2077e-05 prot_Q99519 [extracellular] + pmet_HMR_0847 [cytosol] → GT1b [cytosol] + N-acetylneuraminate [cytosol]
   Genes: ENSG00000184494

37. (No4)
   1.2077e-05 prot_Q8WWR8 [extracellular] + pmet_HMR_0847 [cytosol] → GT1b [cytosol] + N-acetylneuraminate [cytosol]
   Genes: NEU4

38. (No1)
   CMP-N-acetylneuraminate [cytosol] + GD1a [cytosol] + 0.00047081 prot_Q969X2 [extracellular] → CMP [cytosol] + GT1aalpha [cytosol] + H+ [cytosol]
   Genes: ST6GALNAC6

39. (No1)
   CMP-N-acetylneuraminate [cytosol] + GD1a [cytosol] + 0.016033 prot_Q92185 [extracellular] → CMP [cytosol] + GT1b [cytosol] + H+ [cytosol]
   Genes: ST8SIA1

40. (No2)
   0.00047081 prot_Q11206 [extracellular] + pmet_HMR_0837 [cytosol] → CMP [cytosol] + GD1a [cytosol]
   Genes: ST3GAL4

41. (No3)
   8.6806e-06 prot_Q16842 [extracellular] + pmet_HMR_0837 [cytosol] → CMP [cytosol] + GD1a [cytosol]
   Genes: ST3GAL2

42. (No1)
   CMP-N-acetylneuraminate [cytosol] + GM1 [cytosol] + 0.016033 prot_Q92185 [extracellular] → CMP [cytosol] + GD1b [cytosol]
   Genes: ST8SIA1

43. (arm)
   GM2 + H2O → pmet_HMR_0850  (cytosol)
   Genes: NEU2 or NEU3 or NEU4 or NEU1 or ENSG00000227129 or ENSG00000234846

44. (No1)
   1.2077e-05 prot_Q9Y3R4 [extracellular] + pmet_HMR_0850 [cytosol] → GA2 [cytosol] + N-acetylneuraminate [cytosol]
   Genes: NEU2

45. (arm)
   GA2 + H2O → pmet_HMR_0821  (cytosol)
   Genes: HEXB or HEXD or HEXA

46. (No1)
   2.0032e-07 prot_P07686 [extracellular] + pmet_HMR_0821 [cytosol] → LacCer pool [cytosol] + N-acetylgalactosamine [cytosol]
   Genes: HEXB

47. (No1)
   LacCer pool [cytosol] + PAPS [cytosol] + 0.0002572 prot_Q99999 [extracellular] → lactosylceramide sulfate [cytosol] + PAP [cytosol]
   Genes: GAL3ST1

48. (reversible) (No1)
   lactosylceramide sulfate [cytosol] + PAP [cytosol] + 0.0002572 prot_Q99999 [extracellular] → LacCer pool [cytosol] + PAPS [cytosol]
   Genes: GAL3ST1

49. (No2)
   2.0032e-07 prot_Q8WVB3 [extracellular] + pmet_HMR_0821 [cytosol] → LacCer pool [cytosol] + N-acetylgalactosamine [cytosol]
   Genes: HEXD

50. (No3)
   2.0032e-07 prot_P06865 [extracellular] + pmet_HMR_0821 [cytosol] → LacCer pool [cytosol] + N-acetylgalactosamine [cytosol]
   Genes: HEXA

51. (arm)
   CMP-N-acetylneuraminate + GA2 → pmet_HMR_0849  (cytosol)
   Genes: ST6GALNAC2 or ST3GAL5

52. (No1)
   0.00047081 prot_Q9UJ37 [extracellular] + pmet_HMR_0849 [cytosol] → CMP [cytosol] + GM2 [cytosol]
   Genes: ST6GALNAC2

53. (No1)
   CMP-N-acetylneuraminate [cytosol] + GM2 [cytosol] + 0.016033 prot_Q92185 [extracellular] → CMP [cytosol] + GD2 [cytosol]
   Genes: ST8SIA1

54. (No1)
   GD2 [cytosol] + UDP-galactose [cytosol] + 5.4616e-08 prot_O96024 [extracellular] → GD1b [cytosol] + H+ [cytosol] + UDP [cytosol]
   Genes: ENSG00000206285

55. (No2)
   0.45929 prot_Q9UNP4 [extracellular] + pmet_HMR_0849 [cytosol] → CMP [cytosol] + GM2 [cytosol]
   Genes: ST3GAL5

56. (No2)
   1.2077e-05 prot_Q9UQ49 [extracellular] + pmet_HMR_0850 [cytosol] → GA2 [cytosol] + N-acetylneuraminate [cytosol]
   Genes: NEU3

57. (No3)
   1.2077e-05 prot_Q8WWR8 [extracellular] + pmet_HMR_0850 [cytosol] → GA2 [cytosol] + N-acetylneuraminate [cytosol]
   Genes: NEU4

58. (No4)
   1.2077e-05 prot_Q99519 [extracellular] + pmet_HMR_0850 [cytosol] → GA2 [cytosol] + N-acetylneuraminate [cytosol]
   Genes: NEU1

59. (No1)
   CMP-N-acetylneuraminate [cytosol] + GM3 [cytosol] + 0.016033 prot_Q92185 [extracellular] → CMP [cytosol] + GD3 [cytosol] + H+ [cytosol]
   Genes: ST8SIA1

60. (No1)
   GD3 [cytosol] + UDP-N-acetyl-D-galactosamine [cytosol] + 3.0418e-08 prot_Q00973 [extracellular] → GD2 [cytosol] + H+ [cytosol] + UDP [cytosol]
   Genes: B4GALNT1

61. (arm)
   CMP-N-acetylneuraminate + GD3 → pmet_HMR_0855  (cytosol)
   Genes: ST8SIA5 or ST8SIA1

62. (No1)
   0.00047081 prot_O15466 [extracellular] + pmet_HMR_0855 [cytosol] → CMP [cytosol] + GT3 [cytosol] + H+ [cytosol]
   Genes: ST8SIA5

63. (No1)
   GT3 [cytosol] + UDP-N-acetyl-D-galactosamine [cytosol] + 3.0418e-08 prot_Q00973 [extracellular] → GT2 [cytosol] + H+ [cytosol] + UDP [cytosol]
   Genes: B4GALNT1

64. (No1)
   GT2 [cytosol] + UDP-galactose [cytosol] + 5.4616e-08 prot_O96024 [extracellular] → GT1c [cytosol] + H+ [cytosol] + UDP [cytosol]
   Genes: ENSG00000206285

65. (No1)
   CMP-N-acetylneuraminate [cytosol] + GT1c [cytosol] + 0.00047081 prot_Q9UJ37 [extracellular] → CMP [cytosol] + GQ1c [cytosol] + H+ [cytosol]
   Genes: ST6GALNAC2

66. (No2)
   0.016033 prot_Q92185 [extracellular] + pmet_HMR_0855 [cytosol] → CMP [cytosol] + GT3 [cytosol] + H+ [cytosol]
   Genes: ST8SIA1

67. (No2)
   1.2077e-05 prot_Q9UQ49 [extracellular] + pmet_HMR_0825 [cytosol] → LacCer pool [cytosol] + N-acetylneuraminate [cytosol]
   Genes: NEU3

68. (No3)
   1.2077e-05 prot_Q99519 [extracellular] + pmet_HMR_0825 [cytosol] → LacCer pool [cytosol] + N-acetylneuraminate [cytosol]
   Genes: ENSG00000184494

69. (No4)
   1.2077e-05 prot_Q8WWR8 [extracellular] + pmet_HMR_0825 [cytosol] → LacCer pool [cytosol] + N-acetylneuraminate [cytosol]
   Genes: NEU4

70. (No2)
   2.0032e-07 prot_Q8WVB3 [extracellular] + pmet_HMR_0828 [cytosol] → GM3 [cytosol] + N-acetylgalactosamine [cytosol]
   Genes: HEXD

71. (No3)
   2.0032e-07 prot_P06865 [extracellular] + pmet_HMR_0828 [cytosol] → GM3 [cytosol] + N-acetylgalactosamine [cytosol]
   Genes: HEXA

72. (No2)
   1.2077e-05 prot_Q9UQ49 [extracellular] + pmet_HMR_0838 [cytosol] → GM1 [cytosol] + N-acetylneuraminate [cytosol]
   Genes: NEU3

73. (No3)
   1.2077e-05 prot_Q8WWR8 [extracellular] + pmet_HMR_0838 [cytosol] → GM1 [cytosol] + N-acetylneuraminate [cytosol]
   Genes: NEU4

74. (No4)
   1.2077e-05 prot_Q99519 [extracellular] + pmet_HMR_0838 [cytosol] → GM1 [cytosol] + N-acetylneuraminate [cytosol]
   Genes: NEU1

75. (No2)
   0.00047081 prot_Q9H4F1 [extracellular] + pmet_HMR_0823 [cytosol] → CMP [cytosol] + GD1a [cytosol] + H+ [cytosol]
   Genes: ST6GALNAC4

76. (No3)
   0.00047081 prot_Q969X2 [extracellular] + pmet_HMR_0823 [cytosol] → CMP [cytosol] + GD1a [cytosol] + H+ [cytosol]
   Genes: ST6GALNAC6

77. (No4)
   0.00047081 prot_Q8NDV1 [extracellular] + pmet_HMR_0823 [cytosol] → CMP [cytosol] + GD1a [cytosol] + H+ [cytosol]
   Genes: ST6GALNAC3

78. (No2)
   0.00047081 prot_Q11206 [extracellular] + pmet_HMR_0817 [cytosol] → CMP [cytosol] + GM1b [cytosol] + H+ [cytosol]
   Genes: ST3GAL4

79. (No3)
   8.6806e-06 prot_Q16842 [extracellular] + pmet_HMR_0817 [cytosol] → CMP [cytosol] + GM1b [cytosol] + H+ [cytosol]
   Genes: ST3GAL2

80. (No1)
   GA1 [cytosol] + H2O [cytosol] + 1.6276e-06 prot_P09848 [extracellular] + 1.6276e-06 prot_P16278 [extracellular] + 1.6276e-06 prot_Q6UWU2 [extracellular] + 1.6276e-06 prot_Q6ZT21 [extracellular] → GA2 [cytosol] + galactose [cytosol]
   Genes: LCT and GLB1L and GLB1 and TMPPE

81. (No1)
   CMP-N-acetylneuraminate [cytosol] + GA1 [cytosol] + 0.45929 prot_Q9UNP4 [extracellular] → CMP [cytosol] + GM1 [cytosol]
   Genes: ST3GAL5

Genes: B4GALNT1, ENSG00000206285, ST3GAL1, ST3GAL4, ST3GAL2, LCT, GLB1L, GLB1, TMPPE, ST3GAL5, HEXB, HEXD, HEXA, ST8SIA5, ST6GALNAC5, ST6GALNAC4, ST6GALNAC6, ST6GALNAC3, NEU2, NEU3, ENSG00000184494, NEU4, NEU1, ENSG00000223957, ENSG00000227129, ENSG00000227315, ENSG00000228691, ENSG00000234343, ENSG00000234846, ENSG00000277926, ST8SIA1, ST6GALNAC2, GAL3ST1

Subsystem: Glycosphingolipid biosynthesis-ganglio series